One subsystem of blankName (kaist-sbml/BtaSBML2964), a genome-scale metabolic model of Homo sapiens: 242 reactions.

reaction | equation | compartment | EC | gene rule | PMID
Metabolism (Formation/Degradation) of AlaArgCys | 2 H2O + Alanyl-Arginyl-Cysteine <=> alanine + arginine + cysteine | cytosol | - | - | -
Metabolism (Formation/Degradation) of AlaArgGly | 2 H2O + Alanyl-Arginyl-Glycine <=> alanine + arginine + glycine | cytosol | - | - | -
Metabolism (Formation/Degradation) of AlaAsnLeu | 2 H2O + Alanyl-Asparaginyl-Leucine <=> alanine + asparagine + leucine | cytosol | - | - | -
Metabolism (Formation/Degradation) of AlaGlyLys | 2 H2O + Alanyl-Glycyl-Lysine <=> alanine + glycine + lysine | cytosol | - | - | -
Metabolism (Formation/Degradation) of AlaHisAla | 2 H2O + Alanyl-Histidyl-Alanine <=> 2 alanine + histidine | cytosol | - | - | -
Metabolism (Formation/Degradation) of AlaLysThr | 2 H2O + Alanyl-Lysine-Threonine <=> alanine + lysine + threonine | cytosol | - | - | -
Metabolism (Formation/Degradation) of ArgAlaPhe | 2 H2O + Arginyl-Alanine-Phenylalanine <=> alanine + arginine + phenylalanine | cytosol | - | - | -
Metabolism (Formation/Degradation) of ArgAlaThr | 2 H2O + Arginyl-Alanyl-Threonine <=> alanine + arginine + threonine | cytosol | - | - | -
Metabolism (Formation/Degradation) of AspAlaArg | 2 H2O + Asparaginyl-Alanyl-Arginine <=> alanine + arginine + aspartate | cytosol | - | - | -
Metabolism (Formation/Degradation) of GluTrpAla | 2 H2O + Glutamyl-Tryptophanyl-Alanine <=> alanine + glutamate + tryptophan | cytosol | - | - | -
Metabolism (Formation/Degradation) of HisGlnAla | 2 H2O + Histidyl-Glutaminyl-Alanine <=> alanine + glutamine + histidine | cytosol | - | - | -
Metabolism (Formation/Degradation) of HisLysAla | 2 H2O + Histidyl-Lysyl-Alanine <=> alanine + histidine + lysine | cytosol | - | - | -
Metabolism (Formation/Degradation) of LeuAlaArg | 2 H2O + Leucyl-Alanyl-Arginine <=> alanine + arginine + leucine | cytosol | - | - | -
Metabolism (Formation/Degradation) of PheLysAla | 2 H2O + Phenylalanyl-Lysyl-Alanine <=> alanine + lysine + phenylalanine | cytosol | - | - | -
Metabolism (Formation/Degradation) of SerArgAla | 2 H2O + Seryl-Arginyl-Alanine <=> alanine + arginine + serine | cytosol | - | - | -
Metabolism (Formation/Degradation) of TrpAlaPro | 2 H2O + Tryptophanyl-Alanyl-Proline <=> alanine + proline + tryptophan | cytosol | - | - | -
Metabolism (Formation/Degradation) of TrpArgAla | 2 H2O + Tryptophanyl-Arginyl-Alanine <=> alanine + arginine + tryptophan | cytosol | - | - | -
Metabolism (Formation/Degradation) of TyrAla | H2O + Tyrosyl-Alanine <=> alanine + tyrosine | cytosol | - | - | -
Metabolism (Formation/Degradation) of TyrAlaPhe | 2 H2O + Tyrosyl-Alaninyl-Phenylalanine <=> alanine + phenylalanine + tyrosine | cytosol | - | - | -
Metabolism (Formation/Degradation) of ArgLeuPhe | 2 H2O + Arginyl-Leucyl-Phenylalanine <=> arginine + leucine + phenylalanine | cytosol | - | - | -
Metabolism (Formation/Degradation) of ArgAlaAla | arginine + D-alanyl-D-alanine <=> H2O + Arginyl-Alanyl-Alanine | cytosol | - | - | -
Metabolism (Formation/Degradation) of ArgArg | H2O + Arginyl-Arginine <=> 2 arginine | cytosol | - | - | -
Metabolism (Formation/Degradation) of ArgArgLys | 2 H2O + Arginyl-Arginyl-Lysine <=> 2 arginine + lysine | cytosol | - | - | -
Metabolism (Formation/Degradation) of ArgArgMet | 2 H2O + Arginyl-Arginyl-Metheonine <=> 2 arginine + methionine | cytosol | - | - | -
Metabolism (Formation/Degradation) of ArgCysGly | 2 H2O + Arginyl-Cystinyl-Glycine <=> arginine + cysteine + glycine | cytosol | - | - | -
Metabolism (Formation/Degradation) of ArgCysSer | 2 H2O + Arginyl-Cystinyl-Serine <=> arginine + cysteine + serine | cytosol | - | - | -
Metabolism (Formation/Degradation) of ArgGluGlu | 2 H2O + Arginyl-Glutamyl-Glutamate <=> arginine + 2 glutamate | cytosol | - | - | -
Metabolism (Formation/Degradation) of ArgGluPro | 2 H2O + Arginyl-Glutamyl-Proline <=> arginine + glutamate + proline | cytosol | - | - | -
Metabolism (Formation/Degradation) of ArgGlyGly | arginine + Glycyl-Glycine <=> H2O + Arginyl-Glycyl-Glycine | cytosol | - | - | -
Metabolism (Formation/Degradation) of ArgHisThr | 2 H2O + Arginyl-Histidyl-Threonine <=> arginine + histidine + threonine | cytosol | - | - | -
Metabolism (Formation/Degradation) of ArgLysAsp | 2 H2O + Arginyl-Lysyl-Aspartate <=> arginine + aspartate + lysine | cytosol | - | - | -
Metabolism (Formation/Degradation) of ArgPheArg | 2 H2O + Arginyl-Phenylalanine-Arginine <=> 2 arginine + phenylalanine | cytosol | - | - | -
Metabolism (Formation/Degradation) of ArgProMet | 2 H2O + Arginyl-Prolyl-Methionine <=> arginine + methionine + proline | cytosol | - | - | -
Metabolism (Formation/Degradation) of ArgProThr | 2 H2O + Arginyl-Prolyl-Threonine <=> arginine + proline + threonine | cytosol | - | - | -
Metabolism (Formation/Degradation) of ArgSerSer | 2 H2O + Arginyl-Seryl-Serine <=> arginine + 2 serine | cytosol | - | - | -
Metabolism (Formation/Degradation) of ArgtyrVal | 2 H2O + Argtyrval <=> arginine + tyrosine + valine | cytosol | - | - | -
Metabolism (Formation/Degradation) of ArgValCys | 2 H2O + Arginyl-Valyl-Cysteine <=> arginine + cysteine + valine | cytosol | - | - | -
Metabolism (Formation/Degradation) of ArgValTrp | 2 H2O + Arginyl-Valyl-Tryptophan <=> arginine + tryptophan + valine | cytosol | - | - | -
Metabolism (Formation/Degradation) of AsnAsnArg | 2 H2O + Asparaginyl-Asparaginyl-Arginine <=> arginine + 2 asparagine | cytosol | - | - | -
Metabolism (Formation/Degradation) of GluArgLeu | 2 H2O + Glutaminyl-Arginyl-Leucine <=> arginine + glutamate + leucine | cytosol | - | - | -
Metabolism (Formation/Degradation) of HisArgCys | 2 H2O + Histidyl-Arginyl-Cysteine <=> arginine + cysteine + histidine | cytosol | - | - | -
Metabolism (Formation/Degradation) of HisArgSer | 2 H2O + Histidyl-Arginyl-Serine <=> arginine + histidine + serine | cytosol | - | - | -
Metabolism (Formation/Degradation) of HisPheArg | 2 H2O + Histidyl-Phenylalanyl-Arginine <=> arginine + histidine + phenylalanine | cytosol | - | - | -
Metabolism (Formation/Degradation) of IleArgIle | 2 H2O + Isoleucyl-Arginyl-Isoleucine <=> arginine + 2 isoleucine | cytosol | - | - | -
Metabolism (Formation/Degradation) of IleGlyArg | 2 H2O + Isolecyl-Glycyl-Arginine <=> arginine + glycine + isoleucine | cytosol | - | - | -
Metabolism (Formation/Degradation) of IleSerArg | 2 H2O + Isolecyl-Seryl-Arginine <=> arginine + isoleucine + serine | cytosol | - | - | -
Metabolism (Formation/Degradation) of LeuProArg | 2 H2O + Leucyl-Prolyl-Arginine <=> arginine + leucine + proline | cytosol | - | - | -
Metabolism (Formation/Degradation) of LeuTrpArg | 2 H2O + Leucyl-Tryptophanyl-Arginine <=> arginine + leucine + tryptophan | cytosol | - | - | -
Metabolism (Formation/Degradation) of LysArgLeu | H+ + 2 H2O + Lysyl-Arginyl-Leucine <=> arginine + leucine + lysine | cytosol | - | - | -
Metabolism (Formation/Degradation) of LysTrpArg | 2 H2O + Lysyl-Tryptophanyl-Arginine <=> arginine + lysine + tryptophan | cytosol | - | - | -
Metabolism (Formation/Degradation) of MetArgLeu | 2 H2O + Methionyl-Arginyl-Leucine <=> arginine + leucine + methionine | cytosol | - | - | -
Metabolism (Formation/Degradation) of MetGlyArg | 2 H2O + Methionyl-Glycyl-Arginine <=> arginine + glycine + methionine | cytosol | - | - | -
Metabolism (Formation/Degradation) of MetPheArg | 2 H2O + Methionyl-Phenylalanyl-Arginine <=> arginine + methionine + phenylalanine | cytosol | - | - | -
Metabolism (Formation/Degradation) of PheProArg | 2 H2O + Phenylalanyl-Prolyl-Arginine <=> arginine + phenylalanine + proline | cytosol | - | - | -
Metabolism (Formation/Degradation) of ProArgAsp | 2 H2O + Prolyl-Arginyl-Aspartate <=> arginine + aspartate + proline | cytosol | - | - | -
Metabolism (Formation/Degradation) of ProArgCys | 2 H2O + Prolyl-Arginyl-Cysteine <=> arginine + cysteine + proline | cytosol | - | - | -
Metabolism (Formation/Degradation) of ProLeuArg | 2 H2O + Prolyl-Leucyl-Arginine <=> arginine + leucine + proline | cytosol | - | - | -
Metabolism (Formation/Degradation) of ProProArg | 2 H2O + Prolyl-Prolyl-Arginine <=> arginine + 2 proline | cytosol | - | - | -
Metabolism (Formation/Degradation) of SerArgTrp | 2 H2O + Seryl-Arginyl-Tryptophan <=> arginine + serine + tryptophan | cytosol | - | - | -
Metabolism (Formation/Degradation) of SerCysArg | 2 H2O + Seryl-Cysteinyl-Arginine <=> arginine + cysteine + serine | cytosol | - | - | -
Metabolism (Formation/Degradation) of ThrArgtyr | 2 H2O + Threonyl-Arginyl-Tyrosine <=> arginine + threonine + tyrosine | cytosol | - | - | -
Metabolism (Formation/Degradation) of ThrIleArg | 2 H2O + Threonyl-Isoleucyl-Arginine <=> arginine + isoleucine + threonine | cytosol | - | - | -
Metabolism (Formation/Degradation) of ThrMetArg | 2 H2O + Threonyl-Methionyl-Arginine <=> arginine + methionine + threonine | cytosol | - | - | -
Metabolism (Formation/Degradation) of ThrPheArg | 2 H2O + Threonyl-Phenylalanyl-Arginine <=> arginine + phenylalanine + threonine | cytosol | - | - | -
Metabolism (Formation/Degradation) of ThrSerArg | 2 H2O + Threonyl-Seryl-Arginine <=> arginine + serine + threonine | cytosol | - | - | -
Metabolism (Formation/Degradation) of ThrThrArg | 2 H2O + Threonyl-Threonyl-Arginine <=> arginine + 2 threonine | cytosol | - | - | -
Metabolism (Formation/Degradation) of TrpMetArg | 2 H2O + Tryptophanyl-Methionyl-Arginine <=> arginine + methionine + tryptophan | cytosol | - | - | -
Metabolism (Formation/Degradation) of TyrArgGlu | 2 H2O + Tyrosyl-Arginyl-Glutamate <=> arginine + glutamate + tyrosine | cytosol | - | - | -
Metabolism (Formation/Degradation) of TyrArgSer | 2 H2O + Tyrosyl-Arginyl-Serine <=> arginine + serine + tyrosine | cytosol | - | - | -
Metabolism (Formation/Degradation) of TyrAspArg | 2 H2O + Tyrosyl-Aspartyl-Arginine <=> arginine + aspartate + tyrosine | cytosol | - | - | -
Metabolism (Formation/Degradation) of TyrLeuArg | 2 H2O + Tyrosyl-Leucyl-Arginine <=> arginine + leucine + tyrosine | cytosol | - | - | -
Metabolism (Formation/Degradation) of ValArgGly | 2 H2O + Valyl-Arginyl-Glycine <=> arginine + glycine + valine | cytosol | - | - | -
Metabolism (Formation/Degradation) of ValPheArg | 2 H2O + Valyl-Phenylalanyl-Arginine <=> arginine + phenylalanine + valine | cytosol | - | - | -
Metabolism (Formation/Degradation) of ValSerArg | 2 H2O + Valyl-Seryl-Arginine <=> arginine + serine + valine | cytosol | - | - | -
Metabolism (Formation/Degradation) of CysSerMet | 2 H2O + Cystyl-Seryl-Methionine <=> cysteine + methionine + serine | cytosol | - | - | -
Metabolism (Formation/Degradation) of AsnCysCys | 2 H2O + Asparaginyl-Cysteinyl-Cysteine <=> asparagine + 2 cysteine | cytosol | - | - | -
Metabolism (Formation/Degradation) of AsnMetPro | 2 H2O + Asparaginyl-Methionyl-Proline <=> asparagine + methionine + proline | cytosol | - | - | -
Metabolism (Formation/Degradation) of AsnPheAsp | 2 H2O + Asparaginyl-Phenylalanyl-Aspartate <=> asparagine + aspartate + phenylalanine | cytosol | - | - | -
Metabolism (Formation/Degradation) of AsnPheCys | 2 H2O + Asparaginyl-Phenylalanyl-Cysteine <=> asparagine + cysteine + phenylalanine | cytosol | - | - | -
Metabolism (Formation/Degradation) of AsntyrGly | 2 H2O + Asparaginyl-Tyrosyl-Glycine <=> asparagine + glycine + tyrosine | cytosol | - | - | -
Metabolism (Formation/Degradation) of AsntyrPhe | 2 H2O + Asparaginyl-Tyrosyl-Phenylalanine <=> asparagine + phenylalanine + tyrosine | cytosol | - | - | -
Metabolism (Formation/Degradation) of AsntyrThr | 2 H2O + Asparaginyl-Tyrosyl-Threonine <=> asparagine + threonine + tyrosine | cytosol | - | - | -
Metabolism (Formation/Degradation) of AspAsnGlu | 2 H2O + Aspartyl-Asparaginyl-Glutamate <=> asparagine + aspartate + glutamate | cytosol | - | - | -
Metabolism (Formation/Degradation) of AspValAsn | 2 H2O + Aspartyl-Valyl-Asparagine <=> asparagine + aspartate + valine | cytosol | - | - | -
Metabolism (Formation/Degradation) of CysAsnMet | 2 H2O + Cystyl-Asparaginyl-Methionine <=> asparagine + cysteine + methionine | cytosol | - | - | -
Metabolism (Formation/Degradation) of CystyrAsn | 2 H2O + Cystyl-Tyrosyl-Asparagine <=> asparagine + cysteine + tyrosine | cytosol | - | - | -
Metabolism (Formation/Degradation) of GlnAsnGln | 2 H2O + Glutaminyl-Asparaginyl-Glutamine <=> asparagine + 2 glutamine | cytosol | - | - | -
Metabolism (Formation/Degradation) of GluAsnLeu | 2 H2O + Glutaminyl-Asparaginyl-Leucine <=> asparagine + glutamate + leucine | cytosol | - | - | -
Metabolism (Formation/Degradation) of GlyHisAsn | 2 H2O + Glycyl-Histidyl-Asparagine <=> asparagine + glycine + histidine | cytosol | - | - | -
Metabolism (Formation/Degradation) of IleAsnHis | 2 H2O + Isoleucyl-Asparaginyl-Histidine <=> asparagine + histidine + isoleucine | cytosol | - | - | -
Metabolism (Formation/Degradation) of LeuAsnAsp | 2 H2O + Leucyl-Asparaginyl-Aspartate <=> asparagine + aspartate + leucine | cytosol | - | - | -
Metabolism (Formation/Degradation) of MetAsntyr | 2 H2O + Methionyl-Asparaginyl-Tyrosine <=> asparagine + methionine + tyrosine | cytosol | - | - | -
Metabolism (Formation/Degradation) of PheAsnMet | 2 H2O + Phenylalanyl-Asparaginyl-Methionine <=> asparagine + methionine + phenylalanine | cytosol | - | - | -
Metabolism (Formation/Degradation) of PhePheAsn | 2 H2O + Phenylalanyl-Phenylalaninyl-Asparagine <=> asparagine + 2 phenylalanine | cytosol | - | - | -
Metabolism (Formation/Degradation) of ProAsnCys | 2 H2O + Prolyl-Asparaginyl-Cysteine <=> asparagine + cysteine + proline | cytosol | - | - | -
Metabolism (Formation/Degradation) of ThrAsntyr | 2 H2O + Threonyl-Asparaginyl-Tyrosine <=> asparagine + threonine + tyrosine | cytosol | - | - | -
Metabolism (Formation/Degradation) of ValHisAsn | 2 H2O + Valyl-Histidyl-Asparagine <=> asparagine + histidine + valine | cytosol | - | - | -
Metabolism (Formation/Degradation) of AspHisCys | 2 H2O + Aspartyl-Histidyl-Cysteine <=> aspartate + cysteine + histidine | cytosol | - | - | -
Metabolism (Formation/Degradation) of AspGlu | H2O + Aspartyl-Glutamate <=> aspartate + glutamate | cytosol | - | - | -
Metabolism (Formation/Degradation) of AspGluPro | 2 H2O + Aspartyl-Glutamyl-Proline <=> aspartate + glutamate + proline | cytosol | - | - | -
Metabolism (Formation/Degradation) of AspGluTrp | 2 H2O + Aspartyl-Glutamyl-Tryptophan <=> aspartate + glutamate + tryptophan | cytosol | - | - | -
Metabolism (Formation/Degradation) of AspHisPro | 2 H2O + Aspartyl-Histidyl-Proline <=> aspartate + histidine + proline | cytosol | - | - | -
Metabolism (Formation/Degradation) of AspLysGlu | 2 H2O + Aspartyl-Lysyl-Glutamate <=> aspartate + glutamate + lysine | cytosol | - | - | -
Metabolism (Formation/Degradation) of AspLysHis | 2 H2O + Aspartyl-Lysyl-Histidine <=> aspartate + histidine + lysine | cytosol | - | - | -
Metabolism (Formation/Degradation) of AspMetAsp | 2 H2O + Aspartyl-Methionyl-Aspartate <=> 2 aspartate + methionine | cytosol | - | - | -
Metabolism (Formation/Degradation) of AspProLys | 2 H2O + Aspartyl-Prolyl-Lysine <=> aspartate + lysine + proline | cytosol | - | - | -
Metabolism (Formation/Degradation) of CysAspPhe | 2 H2O + Cystyl-Aspartyl-Phenylalanine <=> aspartate + cysteine + phenylalanine | cytosol | - | - | -
Metabolism (Formation/Degradation) of HisAsp | H2O + Histidyl-Aspartate <=> aspartate + histidine | cytosol | - | - | -
Metabolism (Formation/Degradation) of IleAsp | H2O + Isolecyl-Aspartate <=> aspartate + isoleucine | cytosol | - | - | -
Metabolism (Formation/Degradation) of LeuAspLys | 2 H2O + Leucyl-Aspartyl-Lysine <=> aspartate + leucine + lysine | cytosol | - | - | -
Metabolism (Formation/Degradation) of PheAsp | H2O + Phenylalanyl-Aspartate <=> aspartate + phenylalanine | cytosol | - | - | -
Metabolism (Formation/Degradation) of PheLeuAsp | 2 H2O + Phenylalanyl-Leucyl-Aspartate <=> aspartate + leucine + phenylalanine | cytosol | - | - | -
Metabolism (Formation/Degradation) of TrpAspAsp | 2 H2O + Tryptophanyl-Aspartyl-Aspartate <=> 2 aspartate + tryptophan | cytosol | - | - | -
Metabolism (Formation/Degradation) of TrpValAsp | 2 H2O + Tryptophanyl-Valyl-Aspartate <=> aspartate + tryptophan + valine | cytosol | - | - | -
Metabolism (Formation/Degradation) of TrpGlyAsp | 2 H2O + Tryptophanyl-Glycyl-Aspartate <=> aspartate + glycine + tryptophan | cytosol | - | - | -
Metabolism (Formation/Degradation) of GlyHisLys | 2 H2O + Glycyl-Histidyl-Lysine <=> glycine + histidine + lysine | cytosol | - | - | -
Metabolism (Formation/Degradation) of GlyLysCys | 2 H2O + Glycyl-Lysyl-Cysteine <=> cysteine + glycine + lysine | cytosol | - | - | -
Metabolism (Formation/Degradation) of CysCys | H2O + Cystyl-Cysteine <=> 2 cysteine | cytosol | - | - | -
Metabolism (Formation/Degradation) of CysGlnMet | 2 H2O + Cystyl-Glutaminyl-Methionine <=> cysteine + glutamine + methionine | cytosol | - | - | -
Metabolism (Formation/Degradation) of CysGluHis | 2 H2O + Cystyl-Glutamyl-Histidine <=> cysteine + glutamate + histidine | cytosol | - | - | -
Metabolism (Formation/Degradation) of CysGluTrp | 2 H2O + Cystyl-Glutamyl-Tryptophan <=> cysteine + glutamate + tryptophan | cytosol | - | - | -
Metabolism (Formation/Degradation) of CysLeuThr | 2 H2O + Cystyl-Leucyl-Threonine <=> cysteine + leucine + threonine | cytosol | - | - | -
Metabolism (Formation/Degradation) of HisCysCys | 2 H2O + Histidyl-Cystyl-Cysteine <=> 2 cysteine + histidine | cytosol | - | - | -
Metabolism (Formation/Degradation) of LysCysHis | 2 H2O + Lysyl-Cysteinyl-Histidine <=> cysteine + histidine + lysine | cytosol | - | - | -
Metabolism (Formation/Degradation) of ProCys | H2O + Prolyl-Cysteine <=> cysteine + proline | cytosol | - | - | -
Metabolism (Formation/Degradation) of TyrCysGly | 2 H2O + Tyrosyl-Cysteinyl-Glycine <=> cysteine + glycine + tyrosine | cytosol | - | - | -
Metabolism (Formation/Degradation) of TyrCysThr | 2 H2O + Tyrosyl-Cysteinyl-Threonine <=> cysteine + threonine + tyrosine | cytosol | - | - | -
Metabolism (Formation/Degradation) of GluThr | H2O + Glutamyl-Threonine <=> glutamate + threonine | cytosol | - | - | -
Metabolism (Formation/Degradation) of GlnProGlu | 2 H2O + Glutaminyl-Prolyl-Glutamate <=> glutamate + glutamine + proline | cytosol | - | - | -
Metabolism (Formation/Degradation) of GlnTrpGlu | 2 H2O + Glutaminyl-Tryptophanyl-Glutamate <=> glutamate + glutamine + tryptophan | cytosol | - | - | -
Metabolism (Formation/Degradation) of GluGlu | H2O + Glutamyl-Glutamate <=> 2 glutamate | cytosol | - | - | -
Metabolism (Formation/Degradation) of GluIleLys | 2 H2O + Glutamyl-Isoleucyl-Lysine <=> glutamate + isoleucine + lysine | cytosol | - | - | -
Metabolism (Formation/Degradation) of GluLeu | H2O + Glutamyl-Leucine <=> glutamate + leucine | cytosol | - | - | -
Metabolism (Formation/Degradation) of GluMet | H2O + Glutamyl-Methionine <=> glutamate + methionine | cytosol | - | - | -
Metabolism (Formation/Degradation) of GluMetHis | 2 H2O + Glutamyl-Methioninyl-Histidine <=> glutamate + histidine + methionine | cytosol | - | - | -
Metabolism (Formation/Degradation) of GluThrLys | 2 H2O + Glutamyl-Threonyl-Lysine <=> glutamate + lysine + threonine | cytosol | - | - | -
Metabolism (Formation/Degradation) of HisGlu | H2O + Histidyl-Glutamate <=> glutamate + histidine | cytosol | - | - | -
Metabolism (Formation/Degradation) of HisGluGln | 2 H2O + Histidyl-Glutamyl-Glutamine <=> glutamate + glutamine + histidine | cytosol | - | - | -
Metabolism (Formation/Degradation) of HisLysGlu | 2 H2O + Histidyl-Lysyl-Glutamate <=> glutamate + histidine + lysine | cytosol | - | - | -
Metabolism (Formation/Degradation) of IleGlnGlu | 2 H2O + Isolecyl-Glutaminyl-Glutamate <=> glutamate + glutamine + isoleucine | cytosol | - | - | -
Metabolism (Formation/Degradation) of LysGluGlu | 2 H2O + Lysyl-Glutamyl-Glutamate <=> 2 glutamate + lysine | cytosol | - | - | -
Metabolism (Formation/Degradation) of ProGluLys | 2 H2O + Prolyl-Glutamatsyl-Lysine <=> glutamate + lysine + proline | cytosol | - | - | -
Metabolism (Formation/Degradation) of SerGlyGlu | 2 H2O + Seryl-Glycyl-Glutamate <=> glutamate + glycine + serine | cytosol | - | - | -
Metabolism (Formation/Degradation) of ThrGlnGlu | 2 H2O + Threonyl-Glutaminyl-Glutamate <=> glutamate + glutamine + threonine | cytosol | - | - | -
Metabolism (Formation/Degradation) of TrpGluGly | 2 H2O + Tryptophanyl-Glutamyl-Glycine <=> glutamate + glycine + tryptophan | cytosol | - | - | -
Metabolism (Formation/Degradation) of TrpGluLeu | 2 H2O + Tryptophanyl-Glutamyl-Leucine <=> glutamate + leucine + tryptophan | cytosol | - | - | -
Metabolism (Formation/Degradation) of TrpGluPro | 2 H2O + Tryptophanyl-Glutamyl-Proline <=> glutamate + proline + tryptophan | cytosol | - | - | -
Metabolism (Formation/Degradation) of TrpGlutyr | 2 H2O + Tryptophanyl-Glutamyl-Tyrosine <=> glutamate + tryptophan + tyrosine | cytosol | - | - | -
Metabolism (Formation/Degradation) of TrpThrGlu | 2 H2O + Tryptophanyl-Threonyl-Glutamate <=> glutamate + threonine + tryptophan | cytosol | - | - | -
Metabolism (Formation/Degradation) of TyrGlu | H2O + Tyrosyl-Glutamate <=> glutamate + tyrosine | cytosol | - | - | -
Metabolism (Formation/Degradation) of GlntyrLeu | 2 H2O + Glutaminyl-Tyrosyl-Leucine <=> glutamine + leucine + tyrosine | cytosol | - | - | -
Metabolism (Formation/Degradation) of GlnHisHis | 2 H2O + Glutaminyl-Histidyl-Histidine <=> glutamine + 2 histidine | cytosol | - | - | -
Metabolism (Formation/Degradation) of GlnHisLys | 2 H2O + Glutaminyl-Histidyl-Lysine <=> glutamine + histidine + lysine | cytosol | - | - | -
Metabolism (Formation/Degradation) of GlnLysLys | 2 H2O + Glutaminyl-Lysyl-Lysine <=> glutamine + 2 lysine | cytosol | - | - | -
Metabolism (Formation/Degradation) of GlnLysTrp | 2 H2O + Glutaminyl-Lysyl-Tryptophan <=> glutamine + lysine + tryptophan | cytosol | - | - | -
Metabolism (Formation/Degradation) of HisMetGln | 2 H2O + Histidyl-Methionyl-Glutamine <=> glutamine + histidine + methionine | cytosol | - | - | -
Metabolism (Formation/Degradation) of LysGlnPhe | 2 H2O + Lysyl-Glutaminyl-Phenylalanine <=> glutamine + lysine + phenylalanine | cytosol | - | - | -
Metabolism (Formation/Degradation) of MetGlntyr | 2 H2O + Methionyl-Glutaminyl-Tyrosine <=> glutamine + methionine + tyrosine | cytosol | - | - | -
Metabolism (Formation/Degradation) of PheGlnPhe | 2 H2O + Phenylalanyl-Glutaminyl-Phenylalanine <=> glutamine + 2 phenylalanine | cytosol | - | - | -
Metabolism (Formation/Degradation) of PhetyrGln | 2 H2O + Phenylalanyl-Tyrosinyl-Glutamine <=> glutamine + phenylalanine + tyrosine | cytosol | - | - | -
Metabolism (Formation/Degradation) of ProGlnPro | 2 H2O + Prolyl-Glutaminyl-Proline <=> glutamine + 2 proline | cytosol | - | - | -
Metabolism (Formation/Degradation) of ProValGln | 2 H2O + Prolyl-Valyl-Glutamine <=> glutamine + proline + valine | cytosol | - | - | -
Metabolism (Formation/Degradation) of ThrGlntyr | 2 H2O + Threonyl-Glutaminyl-Tyrosine <=> glutamine + threonine + tyrosine | cytosol | - | - | -
Metabolism (Formation/Degradation) of TrpGlnGln | 2 H2O + Tryptophanyl-Glutaminyl-Glutamine <=> 2 glutamine + tryptophan | cytosol | - | - | -
Metabolism (Formation/Degradation) of TrptyrGln | 2 H2O + Tryptophanyl-Tyrosyl-Glutamine <=> glutamine + tryptophan + tyrosine | cytosol | - | - | -
Metabolism (Formation/Degradation) of HisTrpHis | 2 H2O + Histidyl-Tryptophanyl-Histidine <=> 2 histidine + tryptophan | cytosol | - | - | -
Metabolism (Formation/Degradation) of GlyValHis | 2 H2O + Glycyl-Valyl-Histidine <=> glycine + histidine + valine | cytosol | - | - | -
Metabolism (Formation/Degradation) of GlyLysPhe | 2 H2O + Glycyl-Lysyl-Phenylalanine <=> glycine + lysine + phenylalanine | cytosol | - | - | -
Metabolism (Formation/Degradation) of GlytyrLys | 2 H2O + Glycyl-Tyrosyl-Lysine <=> glycine + lysine + tyrosine | cytosol | - | - | -
Metabolism (Formation/Degradation) of HisGlyLys | 2 H2O + Histidyl-Lysyl-Lysine <=> glycine + histidine + lysine | cytosol | - | - | -
Metabolism (Formation/Degradation) of TrpGlyVal | 2 H2O + Tryptophanyl-Glycyl-Valine <=> glycine + tryptophan + valine | cytosol | - | - | -
Metabolism (Formation/Degradation) of IleTrptyr | 2 H2O + Isolecyl-Tryptophanyl-Tyrosine <=> isoleucine + tryptophan + tyrosine | cytosol | - | - | -
Metabolism (Formation/Degradation) of HisLysIle | 2 H2O + Histidyl-Lysyl-Isoleucine <=> histidine + isoleucine + lysine | cytosol | - | - | -
Metabolism (Formation/Degradation) of HisHisLys | 2 H2O + Histidyl-Histidyl-Lysine <=> 2 histidine + lysine | cytosol | - | - | -
Metabolism (Formation/Degradation) of HisLysThr | 2 H2O + Histidyl-Lysyl-Threonine <=> histidine + lysine + threonine | cytosol | - | - | -
Metabolism (Formation/Degradation) of HisLysVal | 2 H2O + Histidyl-Lysyl-Valine <=> histidine + lysine + valine | cytosol | - | - | -
Metabolism (Formation/Degradation) of HisMet | H2O + Histidyl-Methionine <=> histidine + methionine | cytosol | - | - | -
Metabolism (Formation/Degradation) of HisProLys | 2 H2O + Histidyl-Prolyl-Lysine <=> histidine + lysine + proline | cytosol | - | - | -
Metabolism (Formation/Degradation) of MetHisLys | 2 H2O + Methionyl-Histidyl-Lysine <=> histidine + lysine + methionine | cytosol | - | - | -
Metabolism (Formation/Degradation) of PheLeuHis | 2 H2O + Phenylalanyl-Leucyl-Histidine <=> histidine + leucine + phenylalanine | cytosol | - | - | -
Metabolism (Formation/Degradation) of ProHis | H2O + Prolyl-Histidine <=> histidine + proline | cytosol | - | - | -
Metabolism (Formation/Degradation) of ProHistyr | 2 H2O + Prolyl-Histidyl-Tyrosine <=> H+ + histidine + proline + tyrosine | cytosol | - | - | -
Metabolism (Formation/Degradation) of SerLysHis | 2 H2O + Seryl-Lysyl-Histidine <=> histidine + lysine + serine | cytosol | - | - | -
Metabolism (Formation/Degradation) of SerTrpHis | 2 H2O + Seryl-Tryptophanyl-Histidine <=> histidine + serine + tryptophan | cytosol | - | - | -
Metabolism (Formation/Degradation) of ThrHisHis | 2 H2O + Threonyl-Histidinyl-Histidine <=> 2 histidine + threonine | cytosol | - | - | -
Metabolism (Formation/Degradation) of TrpHisMet | 2 H2O + Tryptophanyl-Histidyl-Methionine <=> histidine + methionine + tryptophan | cytosol | - | - | -
Metabolism (Formation/Degradation) of MetMetIle | 2 H2O + Methionyl-Methionyl-Isoleucine <=> isoleucine + 2 methionine | cytosol | - | - | -
Metabolism (Formation/Degradation) of IleProLys | 2 H2O + Isolecyl-Prolyl-Lysine <=> isoleucine + lysine + proline | cytosol | - | - | -
Metabolism (Formation/Degradation) of LysPheIle | 2 H2O + Lysyl-Phenylalanyl-Isoleucine <=> isoleucine + lysine + phenylalanine | cytosol | - | - | -
Metabolism (Formation/Degradation) of LystyrIle | 2 H2O + Lysyl-Tyrosyl-Isoleucine <=> isoleucine + lysine + tyrosine | cytosol | - | - | -
Metabolism (Formation/Degradation) of TrpIleLys | 2 H2O + Tryptophanyl-Isoleucyl-Lysine <=> isoleucine + lysine + tryptophan | cytosol | - | - | -
Metabolism (Formation/Degradation) of TrpIleTrp | 2 H2O + Tryptophanyl-Isoleucyl-Tryptophan <=> isoleucine + 2 tryptophan | cytosol | - | - | -
Metabolism (Formation/Degradation) of TrpThrIle | 2 H2O + Tryptophanyl-Threonyl-Isoleucine <=> isoleucine + threonine + tryptophan | cytosol | - | - | -
Metabolism (Formation/Degradation) of PhePheThr | 2 H2O + Phenylalanyl-Phenylalaninyl-Threonine <=> 2 phenylalanine + threonine | cytosol | - | - | -
Metabolism (Formation/Degradation) of LysValPhe | 2 H2O + Lysyl-Valyl-Phenylalanine <=> lysine + phenylalanine + valine | cytosol | - | - | -
Metabolism (Formation/Degradation) of LysLysLys | 2 H2O + Lysyl-Lysyl-Lysine <=> 3 lysine | cytosol | - | - | -
Metabolism (Formation/Degradation) of LysValTrp | 2 H2O + Lysyl-Valyl-Tryptophan <=> lysine + tryptophan + valine | cytosol | - | - | -
Metabolism (Formation/Degradation) of PheLysPro | 2 H2O + Phenylalanyl-Lysyl-Proline <=> lysine + phenylalanine + proline | cytosol | - | - | -
Metabolism (Formation/Degradation) of PheThrLys | 2 H2O + Phenylalanyl-Threonyl-Lysine <=> lysine + phenylalanine + threonine | cytosol | - | - | -
Metabolism (Formation/Degradation) of PhetyrLys | 2 H2O + Phenylalanyl-Tyrosinyl-Lysine <=> lysine + phenylalanine + tyrosine | cytosol | - | - | -
Metabolism (Formation/Degradation) of ProLysPro | 2 H2O + Prolyl-Lysyl-Proline <=> lysine + 2 proline | cytosol | - | - | -
Metabolism (Formation/Degradation) of ProTrpLys | 2 H2O + Prolyl-Tryptophanyl-Lysine <=> lysine + proline + tryptophan | cytosol | - | - | -
Metabolism (Formation/Degradation) of SerPheLys | 2 H2O + Seryl-Phenylalanyl-Lysine <=> lysine + phenylalanine + serine | cytosol | - | - | -
Metabolism (Formation/Degradation) of TrpLys | H2O + Tryptophanyl-Lysine <=> lysine + tryptophan | cytosol | - | - | -
Metabolism (Formation/Degradation) of ValLystyr | 2 H2O + Valyl-Lysyl-Tyrosine <=> lysine + tyrosine + valine | cytosol | - | - | -
Metabolism (Formation/Degradation) of Leutyrtyr | 2 H2O + Leucyl-Tyrosyl-Tyrosine <=> leucine + 2 tyrosine | cytosol | - | - | -
Metabolism (Formation/Degradation) of LeuLeuTrp | 2 H2O + Leucyl-Leucyl-Tryptophan <=> 2 leucine + tryptophan | cytosol | - | - | -
Metabolism (Formation/Degradation) of LeuPro | H2O + Leucyl-Proline <=> leucine + proline | cytosol | - | - | -
Metabolism (Formation/Degradation) of LeuSerTrp | 2 H2O + Leucyl-Seryl-Tryptophan <=> leucine + serine + tryptophan | cytosol | - | - | -
Metabolism (Formation/Degradation) of LeuTrp | H2O + Leucyl-Tryptophan <=> leucine + tryptophan | cytosol | - | - | -
Metabolism (Formation/Degradation) of LeuVal | H2O + Leucyl-Valine <=> leucine + valine | cytosol | - | - | -
Metabolism (Formation/Degradation) of PheLeu | H2O + Phenylalanyl-Leucine <=> leucine + phenylalanine | cytosol | - | - | -
Metabolism (Formation/Degradation) of PheTrpLeu | 2 H2O + Phenylalanyl-Tryptophanyl-Leucine <=> leucine + phenylalanine + tryptophan | cytosol | - | - | -
Metabolism (Formation/Degradation) of TrpLeuVal | 2 H2O + Tryptophanyl-Leucyl-Valine <=> leucine + tryptophan + valine | cytosol | - | - | -
Metabolism (Formation/Degradation) of TrpProLeu | 2 H2O + Tryptophanyl-Prolyl-Leucine <=> leucine + proline + tryptophan | cytosol | - | - | -
Metabolism (Formation/Degradation) of ValLeuPhe | 2 H2O + Valyl-Leucyl-Phenylalanine <=> leucine + phenylalanine + valine | cytosol | - | - | -
Metabolism (Formation/Degradation) of MetTrpPhe | 2 H2O + Methionyl-Tryptophanyl-Phenylalanine <=> methionine + phenylalanine + tryptophan | cytosol | - | - | -
Metabolism (Formation/Degradation) of ThrtyrMet | 2 H2O + Threonyl-Tyrosyl-Methionine <=> methionine + threonine + tyrosine | cytosol | - | - | -
Metabolism (Formation/Degradation) of TrpMetVal | 2 H2O + Tryptophanyl-Methionyl-Valine <=> methionine + tryptophan + valine | cytosol | - | - | -
Metabolism (Formation/Degradation) of TyrValMet | 2 H2O + Tyrosyl-Valyl-Methionine <=> methionine + tyrosine + valine | cytosol | - | - | -
Metabolism (Formation/Degradation) of Phetyr | H2O + Phenylalanyl-Tyrosine <=> phenylalanine + tyrosine | cytosol | - | - | -
Metabolism (Formation/Degradation) of PhePhe | H2O + Phenylalanyl-Phenylalanine <=> 2 phenylalanine | cytosol | - | - | -
Metabolism (Formation/Degradation) of PheSerTrp | 2 H2O + Phenylalanyl-Seryl-Tryptophan <=> phenylalanine + serine + tryptophan | cytosol | - | - | -
Metabolism (Formation/Degradation) of ProPhe | H2O + Prolyl-Phenylalanine <=> phenylalanine + proline | cytosol | - | - | -
Metabolism (Formation/Degradation) of TrpPhe | H2O + Tryptophanyl-Phenylalanine <=> phenylalanine + tryptophan | cytosol | - | - | -
Metabolism (Formation/Degradation) of TyrPhetyr | 2 H2O + Tyrosyl-Phenylalanyl-Tyrosine <=> phenylalanine + 2 tyrosine | cytosol | - | - | -
Metabolism (Formation/Degradation) of TyrTrpPhe | 2 H2O + Tyrosyl-Tryptophanyl-Phenylalanine <=> phenylalanine + tryptophan + tyrosine | cytosol | - | - | -
Metabolism (Formation/Degradation) of ValTrpPhe | 2 H2O + Valyl-Tryptophanyl-Phenylalanine <=> phenylalanine + tryptophan + valine | cytosol | - | - | -
Metabolism (Formation/Degradation) of ProTrpThr | 2 H2O + Prolyl-Tryptophanyl-Threonine <=> proline + threonine + tryptophan | cytosol | - | - | -
Metabolism (Formation/Degradation) of ProProPro | 2 H2O + Prolyl-Prolyl-Proline <=> 3 proline | cytosol | - | - | -
Metabolism (Formation/Degradation) of TrpProVal | 2 H2O + Tryptophanyl-Prolyl-Valine <=> proline + tryptophan + valine | cytosol | - | - | -
Metabolism (Formation/Degradation) of ValProTrp | 2 H2O + Valyl-Prolyl-Tryptophan <=> proline + tryptophan + valine | cytosol | - | - | -
Metabolism (Formation/Degradation) of TrpGlyLeu | tryptophan + Glycylleucine <=> H2O + Tryptophanyl-Glycyl-Leucine | cytosol | - | - | -
Metabolism (Formation/Degradation) of TrpGlyPhe | tryptophan + Glycyl-Phenylalanine <=> H2O + Tryptophanyl-Glycyl-Phenylalanine | cytosol | - | - | -
Metabolism (Formation/Degradation) of TrpProGly | tryptophan + L-Prolinylglycine <=> H+ + H2O + Tryptophanyl-Prolyl-Glycine | cytosol | - | - | -
Metabolism (Formation/Degradation) of TrpSertyr | 2 H2O + Tryptophanyl-Seryl-Tyrosine <=> serine + tryptophan + tyrosine | cytosol | - | - | -
Metabolism (Formation/Degradation) of TrpThrtyr | 2 H2O + Tryptophanyl-Threonyl-Tyrosine <=> threonine + tryptophan + tyrosine | cytosol | - | - | -
Metabolism (Formation/Degradation) of TyrThr | H2O + Tyrosyl-Threonine <=> threonine + tyrosine | cytosol | - | - | -
Metabolism (Formation/Degradation) of Trptyrtyr | 2 H2O + Tryptophanyl-Tyrosyl-Tyrosine <=> tryptophan + 2 tyrosine | cytosol | - | - | -
Metabolism (Formation/Degradation) of ValTrpVal | 2 H2O + Valyl-Tryptophanyl-Valine <=> tryptophan + 2 valine | cytosol | - | - | -
Metabolism (Formation/Degradation) of ValVal | H2O + Valyl-Valine <=> 2 valine | cytosol | - | - | -
Metabolism (Formation/Degradation) of Tyrtyr | H2O + Tyrosyl-Tyrosine <=> 2 tyrosine | cytosol | - | - | -

Subsystem: Peptide metabolism